AGORA2 Salmonella enterica subsp enterica serovar Choleraesuis str: Propanoate metabolism
Organism: Salmonella enterica subsp enterica serovar Choleraesuis str
16 reactions and 36 genes.

1. S Propane 1 2 diol dehydratase, EC 4.2.1.28
   (S)-propane-1,2-diol => H2O + Propanal  (cytosol)
   Genes: (SEEC0708_RS08950 or WP_001256896.1) or (WP_001090600.1 or SEEC0708_RS08940) or (WP_000405052.1 or SEEC0708_RS08945)

2. 2-Hydroxybutyrate:NAD+ Oxidoreductase, EC 1.1.1.27
   2-Hydroxybutyrate + NAD+ <=> 2-Oxobutanoate + H+ + NADH  (cytosol)
   Genes: SEEC0708_RS00755

3. 2-Oxobutanoate formate lyase, EC 2.3.1.54
   2-Oxobutanoate + CoA => Formate + Propanoyl-CoA  (cytosol)
   Genes: (SEEC0708_RS03025 or SEEC0708_RS21865 or SEEC0708_RS14405 or SEEC0708_RS14920) or SEEC0708_RS03025

4. 2-Methylcitrate Synthase, EC 2.3.3.5
   H2O + Oxaloacetate + Propanoyl-CoA => 2-methylcitrate(3-) + CoA + H+  (cytosol)
   Genes: (SEEC0708_RS17485 or WP_000132746.1) or SEEC0708_RS21535

5. 2-methylcitrate dehydratase, EC 4.2.1.79
   2-methylcitrate(3-) => (Z)-but-2-ene-1,2,3-tricarboxylate + H2O  (cytosol)
   Genes: WP_023237147.1 or SEEC0708_RS17480

6. 2-methylisocitrate dehydratase, EC 4.2.1.99
   (Z)-but-2-ene-1,2,3-tricarboxylate + H2O => (2S,3R)-3-hydroxybutane-1,2,3-tricarboxylate  (cytosol)

7. methylisocitrate lyase, EC 4.1.3.30
   (2S,3R)-3-hydroxybutane-1,2,3-tricarboxylate <=> Pyruvate + Succinate  (cytosol)
   Genes: SEEC0708_RS17490

8. Malonyl CoA pyruvate carboxytransferase
   Malonyl-CoA + Pyruvate <=> Acetyl-CoA + Oxaloacetate  (cytosol)
   Genes: SEEC0708_RS20135

9. S 2 Methyl 3 oxopropanoyl CoA pyruvate carboxyltransferase
   (S)-methylmalonyl-CoA(5-) + Pyruvate <=> Oxaloacetate + Propanoyl-CoA  (cytosol)
   Genes: SEEC0708_RS20135

10. Phosphate acetyltransferase, EC 2.3.1.8
   phosphate + Propanoyl-CoA => CoA + Propanoyl phosphate  (cytosol)
   Genes: WP_000582925.1 or WP_000086692.1 or SEEC0708_RS07545

11. Propionate kinase, EC 2.7.2.1
   ADP + Propanoyl phosphate <=> ATP + Propionate  (cytosol)
   Genes: (SEEC0708_RS03020 or WP_000095689.1 or SEEC0708_RS07550) or (SEEC0708_RS03020 or WP_000120647.1) or SEEC0708_RS08865 or (WP_000120647.1 or SEEC0708_RS03020)

12. Acetate Coenzyme A Ligase (ADP-Forming), EC 6.2.1.13
   ATP + CoA + Propionate => ADP + phosphate + Propanoyl-CoA  (cytosol)
   Genes: (WP_000083877.1 or SEEC0708_RS21065) and (SEEC0708_RS17475 or WP_023237148.1)

13. Acetyl Coenzyme A Synthase (Propionate), EC 6.2.1.17
   ATP + CoA + Propionate => AMP + Propanoyl-CoA + Diphosphate  (cytosol)
   Genes: SEEC0708_RS17475 or WP_023237148.1

14. 3-Hydroxypropionate Dehydrogenase, EC 1.1.1.59
   3-hydroxypropionate + NAD+ <=> H+ + 3-oxopropanoate + NADH  (cytosol)
   Genes: SEEC0708_RS11650

15. 3-Oxopropanoate:NADP+ oxidoreductase (decarboxylating, CoA-acetylating)
   CoA + 3-oxopropanoate + NADP+ <=> H+ + Malonyl-CoA + NADPH  (cytosol)
   Genes: WP_000799940.1 or WP_023237353.1 or SEEC0708_RS01565

16. Acetoacetyl Coenzyme A:Acetate Coa-Transferase, EC 6.2.1.16
   Acetoacetate + ATP + CoA => Acetoacetyl-CoA + AMP + Diphosphate  (cytosol)
   Genes: (WP_000758418.1 or SEEC0708_RS10090) and unknown gene